One subsystem of Caccovivens_sp944383685_corn_gapFilled_adapted (ParkinsonLab/Chicken_microbiome), a genome-scale metabolic model of an organism or community that the file does not name: 11 reactions and 1 gene.

1. Adenosine:phosphate alpha-D-ribosyltransferase, EC 2.4.2.1
   Phosphate + Adenosine <-> Adenine + Ribose 1-phosphate  (cytosol)
   Genes: k141_104_3260_3916

2. Deoxyadenosine:orthophosphate ribosyltransferase, EC 2.4.2.1
   Phosphate + Deoxyadenosine <-> Adenine + deoxyribose-1-phosphate  (cytosol)
   Genes: k141_104_3260_3916

3. Deoxyguanosine:orthophosphate ribosyltransferase, EC 2.4.2.1
   Phosphate + Deoxyguanosine <-> Guanine + deoxyribose-1-phosphate  (cytosol)
   Genes: k141_104_3260_3916

4. guanosine:phosphate alpha-D-ribosyltransferase, EC 2.4.2.1
   Phosphate + Guanosine <-> Ribose 1-phosphate + Guanine  (cytosol)
   Genes: k141_104_3260_3916

5. inosine:phosphate alpha-D-ribosyltransferase, EC 2.4.2.1
   Phosphate + Inosine <-> Ribose 1-phosphate + HYXN  (cytosol)
   Genes: k141_104_3260_3916

6. Deoxyinosine:orthophosphate ribosyltransferase, EC 2.4.2.1
   Phosphate + Deoxyinosine <-> HYXN + deoxyribose-1-phosphate  (cytosol)
   Genes: k141_104_3260_3916

7. deoxyuridine:orthophosphate 2-deoxy-D-ribosyltransferase, EC 2.4.2.1
   Phosphate + Deoxyuridine <-> Uracil + deoxyribose-1-phosphate  (cytosol)
   Genes: k141_104_3260_3916

8. purine-nucleoside:phosphate ribosyltransferase, EC 2.4.2.1
   Phosphate + Nebularine <-> Ribose 1-phosphate + Purine  (cytosol)
   Genes: k141_104_3260_3916

9. N-Ribosylnicotinamide:orthophosphate ribosyltransferase, EC 2.4.2.1
   Phosphate + N-Ribosylnicotinamide -> H+ + Ribose 1-phosphate + Nicotinamide  (cytosol)
   Genes: k141_104_3260_3916

10. Nicotinate D-ribonucleoside:orthophosphate ribosyltransferase, EC 2.4.2.1
   Phosphate + Nicotinate D-ribonucleoside -> H+ + Ribose 1-phosphate + Niacin  (cytosol)
   Genes: k141_104_3260_3916

11. Xanthosine:orthophosphate ribosyltransferase, EC 2.4.2.1
   Phosphate + Xanthosine -> Ribose 1-phosphate + XAN  (cytosol)
   Genes: k141_104_3260_3916

Subsystem: guanosine nucleotides degradation III